One subsystem of AGORA2 Bacillus cereus HuB1 1, a genome-scale metabolic model of Bacillus cereus HuB1 1, version 2.01: 3 reactions and 11 genes.

1. Propanoyl Coenzyme A C-Acyltransferase cytosolic
   3a,7a-Dihydroxy-5b-24-oxocholestanoyl-CoA + CoA -> chenodeoxycholoyl coenzyme a + Propanoyl-CoA  (cytosol)
   Genes: WP_001084186.1

2. Palmitoyl Coenzyme A Hydrolase
   choloyl-CoA(4-) + H2O -> Cholate + CoA + H+  (cytosol)
   Genes: WP_000139780.1 or IGE_RS16885

3. Alcohol Dehydrogenase Bile Acid Biosynthesis
   NAD+ + 5beta-cholestane-3alpha,7alpha,26-triol <-> H+ + NADH + 3alpha,7alpha-dihydroxy-5beta-cholestan-26-al  (cytosol)
   Genes: WP_000901736.1 or WP_000438845.1 or IGE_RS06800 or IGE_RS15025 or WP_000644518.1 or IGE_RS17245 or WP_000645270.1 or WP_001158665.1

Subsystem: Bile acid synthesis